Vitamin B6 metabolism in Escherichia coli 6 0172
Subsystem of AGORA2 Escherichia coli 6 0172, a genome-scale metabolic model of Escherichia coli 6 0172, version 2.01. It holds 15 reactions and 21 genes.

1. Erythrose 4-phosphate dehydrogenase (E4PD), EC 1.2.1.72
   D-Erythrose 4-phosphate + H2O + NAD+ <-> 4-Phospho-D-erythronate + 2 H+ + NADH  (cytosol)
   Genes: (BC30_RS14930 or BC30_RS12970) or (BC30_RS06750 or WP_000218480.1)

2. Erythronate 4-phosphate (4per) dehydrogenase (PERD), EC 1.1.1.290
   4-Phospho-D-erythronate + NAD+ <-> H+ + NADH + 2-Oxo-3-hydroxy-4-phosphobutanoate  (cytosol)
   Genes: 1005455.3.3180_3.peg

3. O-Phospho-4-hydroxy-L-threonine:2-oxoglutarate aminotransferase (OHPBAT), EC 2.6.1.52
   L-glutamate + 2-Oxo-3-hydroxy-4-phosphobutanoate <-> 2-Oxoglutarate + O-Phospho-4-hydroxy-L-threonine  (cytosol)
   Genes: 1005455.3.1160.peg

4. 4-Hydroxy-L-threonine synthase (4HTHRS), EC 4.2.3.1
   H2O + O-Phospho-4-hydroxy-L-threonine -> 4-Hydroxy-L-threonine + phosphate  (cytosol)
   Genes: BC30_RS23930 or WP_000781063.1

5. NAD-dependent threonine 4-phosphate dehydrogenase (PHTHRDH), EC 1.1.1.262
   NAD+ + O-Phospho-4-hydroxy-L-threonine <-> 2-Amino-3-oxo-4-phosphonooxybutyrate + H+ + NADH  (cytosol)
   Genes: 1005455.3.182_6.peg

6. 4-hydroxythreonine-4-phosphate dehydrogenase (AMOPBHL), EC 1.1.1.262
   2-Amino-3-oxo-4-phosphonooxybutyrate + H+ -> 3-Amino-2-oxopropyl phosphate + CO2  (cytosol)
   Genes: WP_000241259.1 or BC30_RS23690

7. pyridoxine 5-phosphate synthase (PDX5PSYN), EC 2.6.99.2
   3-Amino-2-oxopropyl phosphate + 1-deoxy-D-xylulose 5-phosphate -> 2 H2O + H+ + Pyridoxine 5-phosphate + phosphate  (cytosol)
   Genes: 1005455.3.3513.peg

8. Pyridoxine 5-Phosphate Oxidase (PDX5PO), EC 1.4.3.5
   O2 + Pyridoxine 5-phosphate -> Hydrogen peroxide + Pyridoxal 5-phosphate  (cytosol)
   Genes: 1005455.3.2358.peg

9. Pyridoxal 5-Phosphate Phosphatase (PYDXPP), EC 3.1.3.74
   H2O + Pyridoxal 5-phosphate -> phosphate + Pyridoxal  (cytosol)
   Genes: 1005455.3.963_16.peg

10. Pyridoxal Kinase (PYDXK), EC 2.7.1.35
   ATP + Pyridoxal -> ADP + H+ + Pyridoxal 5-phosphate  (cytosol)
   Genes: 1005455.3.2356_11.peg or 1005455.3.3366_11.peg

11. pyridoxine 5-phosphate oxidase (anaerboic (PDX5PO2), EC 1.4.3.5
   NAD+ + Pyridoxine 5-phosphate -> H+ + NADH + Pyridoxal 5-phosphate  (cytosol)

12. 4-(phosphonooxy)threonine:NAD oxidoreductase (POTOR)
   NAD+ + O-Phospho-4-hydroxy-L-threonine <-> 3-Amino-2-oxopropyl phosphate + CO2 + NADH  (cytosol)
   Genes: BC30_RS23690 or WP_000241259.1

13. Pyridoxamine Kinase (PYDAMK), EC 2.7.1.35
   ATP + Pyridoxamine -> ADP + H+ + Pyridoxamine 5-phosphate  (cytosol)
   Genes: (BC30_RS09095 or BC30_RS13670) or (WP_000241671.1 or BC30_RS23935)

14. Pyridoxamine 5-Phosphate Oxidase (PYAM5POr), EC 1.4.3.5
   H2O + O2 + Pyridoxamine 5-phosphate -> Hydrogen peroxide + Ammonium + Pyridoxal 5-phosphate  (cytosol)
   Genes: BC30_RS13660

15. Pyridoxine Kinase (PYDXNK), EC 2.7.1.35
   ATP + Pyridoxine -> ADP + H+ + Pyridoxine 5-phosphate  (cytosol)
   Genes: (BC30_RS09095 or BC30_RS13670) or (BC30_RS23935 or WP_000241671.1)

Genes: BC30_RS23930, WP_000781063.1, WP_000241259.1, BC30_RS23690, BC30_RS14930, BC30_RS12970, BC30_RS06750, WP_000218480.1, 1005455.3.1160.peg, 1005455.3.2358.peg, 1005455.3.3513.peg, 1005455.3.3180_3.peg, 1005455.3.182_6.peg, BC30_RS13660, BC30_RS09095, BC30_RS13670, WP_000241671.1, BC30_RS23935, 1005455.3.2356_11.peg, 1005455.3.3366_11.peg, 1005455.3.963_16.peg